One subsystem of YL31 (AGStecher/OMM12-Resource), a genome-scale metabolic model of Flavonifractor plautii: 5 reactions and 4 genes.

- 2-Oxoglutarate + L-Tryptophan <=> L-Glutamate + Indolepyruvate in the cytosol. L-Tryptophan:2-oxoglutarate aminotransferase (EC 2.6.1.1, 2.6.1.57, 2.6.1.27), encoded by QQR05048_1 or QQR07658_1.
- 2-Oxoglutarate + 5-Hydroxy-L-tryptophan <=> L-Glutamate + 5-Hydroxyindolepyruvate in the cytosol. 5-Hydroxy-L-tryptophan:2-oxoglutarate aminotransferase (EC 2.6.1.1, 2.6.1.57, 2.6.1.27), encoded by QQR05048_1 or QQR07658_1.
- ETF-Reduced + (E)-Cinnamate => H+ + ETF-Oxidized + Phenylpropanoate in the cytosol. 3-(aryl)acrylate reductase (EC 1.3.8.15), encoded by QQR04803_1 or QQR05667_1.
- ETF-Reduced + (2E)-3-(1H-indol-3-yl)prop-2-enoate => H+ + ETF-Oxidized + 3-(1H-indol-3-yl)propanoate in the cytosol. 3-(aryl)acrylate reductase (EC 1.3.8.15), encoded by QQR04803_1 or QQR05667_1.
- ETF-Reduced + 4-Coumarate => H+ + ETF-Oxidized + Phloretate in the cytosol. 3-(aryl)acrylate reductase (EC 1.3.8.15), encoded by QQR04803_1 or QQR05667_1.

Subsystem: L-tyrosine degradation V (Stickland reaction)